Lipopolysaccharide Biosynthesis / Recycling in Salinivirga cyanobacteriivorans
Subsystem of KBase model GCF_001443605.1, a genome-scale metabolic model of Salinivirga cyanobacteriivorans. It holds 10 reactions.
The model file names no subsystems; reactions are grouped by the subsystem or pathway that their identifiers have in BiGG, VMH, KEGG or MetaCyc, so a group may be only a fragment of its pathway.

1. LPS heptose kinase I (LPS core synthesis) (rxn08708_c0)
   ATP + heptosyl-heptosyl-kdo2-lipidA -> ADP + 4 H+ + phospho-heptosyl-heptosyl-kdo2-lipidA  (cytosol)

2. heptosyltransferase III (LPS core synthesis) (rxn08712_c0)
   ADP-L-glycero-D-manno-heptose + phospho-heptosyl-heptosyl-kdo2-lipidA -> ADP + heptosyl-phospho-heptosyl-heptosyl-kdo2-lipidA  (cytosol)

3. LPS heptose kinase II (LPS core synthesis) (rxn08709_c0)
   ATP + heptosyl-phospho-heptosyl-heptosyl-kdo2-lipidA -> ADP + H+ + phospho-heptosyl-phospho-heptosyl-heptosyl-kdo2-lipidA  (cytosol)

4. 3-deoxy-D-manno-octulosonic acid transferase III (LPS core biosynthesis) (rxn08954_c0)
   CMP-KDO + phospho-heptosyl-phospho-heptosyl-heptosyl-kdo2-lipidA -> CMP + H+ + kdo-phospho-heptosyl-phospho-heptosyl-heptosyl-kdo2-lipidA  (cytosol)

5. rhamnosyltransferase I (LPS core biosynthesis) (rxn09225_c0)
   4 H+ + dTDP-rhamnose + kdo-phospho-heptosyl-phospho-heptosyl-heptosyl-kdo2-lipidA -> dTDP + inner core oligosaccharide lipid A  (cytosol)

6. glucosyltransferase I (LPS core synthesis) (rxn08618_c0)
   UDP-glucose + inner core oligosaccharide lipid A -> UDP + 4 H+ + glucosyl-inner core oligosaccharide lipid A  (cytosol)

7. galactosyltransferase I (LPS core synthesis) (rxn08583_c0)
   UDP-glucose + glucosyl-inner core oligosaccharide lipid A -> UDP + galactosyl-glucosyl-inner core oligosaccharide lipid A  (cytosol)

8. glucosyltransferase II (LPS core synthesis) (rxn08619_c0)
   UDP-glucose + galactosyl-glucosyl-inner core oligosaccharide lipid A -> UDP + glucosyl-galactosyl-glucosyl-inner core oligosaccharide lipid A  (cytosol)

9. glucosyltransferase III (LPS core synthesis) (rxn08620_c0)
   UDP-glucose + glucosyl-galactosyl-glucosyl-inner core oligosaccharide lipid A -> UDP + glucosyl-glucosyl-galactosyl-glucosyl-inner core oligosaccharide lipid A  (cytosol)

10. heptosyltransferase IV (LPS core synthesis) (rxn08713_c0)
   ADP-L-glycero-D-manno-heptose + glucosyl-glucosyl-galactosyl-glucosyl-inner core oligosaccharide lipid A -> ADP + core oligosaccharide lipid A  (cytosol)